De Novo Triacylglycerol Biosynthesis TG(22:0/16:1(9Z)/20:2(11Z,14Z)) (PW162891)

Organism: Bos taurus
Category: Metabolic
Propagated by homology from PW037023

Description
A triglyceride (TG, triacylglycerol, TAG, or triacylglyceride) is an ester derived from glycerol and three fatty acids. Triglycerides are the main constituents of body fat in humans and other animals, as well as vegetable fat. They are also present in the blood to enable the bidirectional transference of adipose fat and blood glucose from the liver, and are a major component of human skin oils. (Wikipedia) De novo biosynthesis of triglycerides is also known as the phosphatidic acid pathway, and it is mainly associated with the liver and adipose tissue. All membrane-localized enzymes are coloured dark green in the image. First, dihydroxyacetone phosphate (or glycerone phosphate) from glycolysis is used by the cytosolic enzyme glycerol-3-phosphate dehydrogenase [NAD(+)] to synthesize sn-glycerol 3-phosphate. Second, the mitochondrial outer membrane enzyme glycerol-3-phosphate acyltransferase esterifies an acyl-group to the sn-1 position of sn-glycerol 3-phosphate to form 1-acyl-sn-glycerol 3-phosphate (lysophosphatidic acid or LPA). The next three steps are localized to the endoplasmic reticulum membrane. The enzyme 1-acyl-sn-glycerol-3-phosphate acyltransferase converts LPA into phosphatidic acid (1,2-diacyl-sn-glycerol 3-phosphate) by esterifying an acyl-group to the sn-2 position of the glycerol backbone. Next, magnesium-dependent phosphatidate phosphatase catalyzes the conversion of phosphatidic acid into diacylglycerol. Last, the enzyme diacylglycerol O-acyltransferase synthesizes triacylglycerol from diacylglycerol and a fatty acyl-CoA.

Proteins
Glycerol-3-phosphate dehydrogenase [NAD(+)], cytoplasmic (GPD1, Q5EA88)

Metabolites
Coenzyme A; DG(22:0/16:1(9Z)/0:0); Dihydroxyacetone phosphate; Docosanoyl-CoA; Eicosadienoyl-CoA; Glycerol 3-phosphate; Hydrogen Ion; LysoPA(22:0/0:0); NAD; NADH; PA(22:0/16:1(9Z)); Palmitoleyl-CoA; Phosphate; TG(22:0/16:1(9Z)/20:2(11Z,14Z)); Water

Reactions among these elements
1. Dihydroxyacetone phosphate + NADH => Glycerol 3-phosphate + NAD; catalysed by Glycerol-3-phosphate dehydrogenase [NAD(+)], cytoplasmic (GPD1)
2. Docosanoyl-CoA + Glycerol 3-phosphate => Coenzyme A + LysoPA(22:0/0:0); catalysed by Glycerol-3-phosphate acyltransferase (GNPAT)
3. LysoPA(22:0/0:0) + Palmitoleyl-CoA => Coenzyme A + PA(22:0/16:1(9Z)); catalysed by 1-Acyl-sn-glycerol-3-phosphate acyltransferase
4. PA(22:0/16:1(9Z)) + Water => DG(22:0/16:1(9Z)/0:0) + Phosphate; catalysed by Phosphatidate phosphatase
5. DG(22:0/16:1(9Z)/0:0) + Eicosadienoyl-CoA => TG(22:0/16:1(9Z)/20:2(11Z,14Z)) + Coenzyme A; catalysed by Diacylglycerol O-acyltransferase